KBase model GCF_001275345.1: Phenylalanine metabolism
Organism: Kocuria palustris
3 reactions and 5 genes.
The model file names no subsystems; reactions are grouped by the subsystem or pathway that their identifiers have in BiGG, VMH, KEGG or MetaCyc, so a group may be only a fragment of its pathway.

reaction | equation | compartment | EC | gene rule | PMID
(S)-3-hydroxyacyl-CoA:NAD+ oxidoreductase | NAD + 4 H+ + (3S)-3-Hydroxyadipyl-CoA <=> NADH + 3-Oxoadipyl-CoA | cytosol | 1.1.1.157, 1.1.1.35 | KPaMU14_RS05155 and KPaMU14_RS03910 | -
L-Phenylalanine:2-oxoglutarate aminotransferase | 2-Oxoglutarate + L-Phenylalanine <=> L-Glutamate + Phenylpyruvate | cytosol | 2.6.1.1, 2.6.1.5, 2.6.1.57 | KPaMU14_RS10940 and KPaMU14_RS07935 | -
Phenylpyruvate:oxygen oxidoreductase (hydroxylating,decarboxylating) | O2 + Phenylpyruvate => CO2 + 2-Hydroxyphenylacetate | cytosol | 1.13.11.27 | KPaMU14_RS10505 | -

Genes: KPaMU14_RS10505, KPaMU14_RS05155, KPaMU14_RS03910, KPaMU14_RS10940, KPaMU14_RS07935